Glycine, serine, alanine, and threonine metabolism in Staphylococcus aureus A8819
Subsystem of AGORA2 Staphylococcus aureus A8819, a genome-scale metabolic model of Staphylococcus aureus A8819, version 2.01. It holds 22 reactions and 23 genes.

- L-aspartate + ATP -> 4-Phospho-L-aspartate + ADP in the cytosol. aspartate kinase, irreversible, encoded by 553580.3.1413.peg or 553580.3.1480.peg.
- L-Aspartate 4-semialdehyde + NADP+ + phosphate <-> 4-Phospho-L-aspartate + H+ + NADPH in the cytosol. aspartate-semialdehyde dehydrogenase (EC 1.2.1.11), encoded by 553580.3.1481_2.peg. MetaNetX MNXR832.
- Choline + NAD+ -> betaine aldehyde + H+ + NADH in the cytosol. choline dehydrogenase (EC 1.1.1.-, 1.1.1.1), encoded by SMAG_RS07030. Rhea 33054; KEGG R08557; MetaNetX MNXR96697.
- betaine aldehyde + H2O + NAD+ -> glycine betaine + 2 H+ + NADH in the cytosol. betaine-aldehyde dehydrogenase (EC 1.2.1.8), encoded by SMAG_RS07035. Rhea 15308; KEGG R02565; MetaNetX MNXR96237.
- betaine aldehyde + H2O + NADP+ -> glycine betaine + 2 H+ + NADPH in the cytosol. betaine-aldehyde dehydrogenase (EC 1.2.1.8), encoded by SMAG_RS07035. Rhea 30070; KEGG R02566; MetaNetX MNXR96238.
- H+ + 3-hydroxypyruvate + NADH <-> D-glycerate + NAD+ in the cytosol. glycerate dehydrogenase (EC 1.1.1.29), encoded by SMAG_RS09080 or SMAG_RS05490. MetaNetX MNXR2769.
- H+ + 3-hydroxypyruvate + NADPH <-> D-glycerate + NADP+ in the cytosol. Glycerate dehydrogenase (NADP) (EC 1.1.1.79, 1.1.1.81), encoded by SMAG_RS09080 or SMAG_RS05490. MetaNetX MNXR3016.
- L-homoserine + NAD+ <-> L-Aspartate 4-semialdehyde + H+ + NADH in the cytosol. homoserine dehydrogenase (NADH) (EC 1.1.1.3), encoded by 553580.3.1414.peg. MetaNetX MNXR3044.
- L-homoserine + NADP+ <-> L-Aspartate 4-semialdehyde + H+ + NADPH in the cytosol. homoserine dehydrogenase (NADPH) (EC 1.1.1.3), encoded by 553580.3.1414.peg. MetaNetX MNXR3045.
- ATP + L-homoserine -> ADP + H+ + O-phosphonato-L-homoserine(2-) in the cytosol. homoserine kinase (EC 2.7.1.39), encoded by 553580.3.1416_6.peg. Rhea 13988; KEGG R01771; MetaNetX MNXR100737.
- H2O + O-phosphonato-L-homoserine(2-) -> phosphate + L-threonine in the cytosol. Threonine Synthase (EC 4.2.3.1), encoded by 553580.3.1415.peg. KEGG R01466; MetaNetX MNXR104846.
- L-threonine -> Acetaldehyde + Glycine in the cytosol. Threonine aldolase, encoded by 553580.3.1402.peg.
- Glycine + H+ + Lipoylprotein -> S-Aminomethyldihydrolipoylprotein + CO2 in the cytosol. glycine-cleavage complex (EC 1.4.4.2), encoded by SMAG_RS13590 or SMAG_RS13595. MetaNetX MNXR55549.
- S-Aminomethyldihydrolipoylprotein + 5,6,7,8-Tetrahydrofolate -> Dihydrolipolprotein + 5,10-Methylenetetrahydrofolate + Ammonium in the cytosol. glycine cleavage complex (EC 2.1.2.10), encoded by SMAG_RS13005 and SMAG_RS13600. MetaNetX MNXR82977.
- Dihydrolipolprotein + NAD+ -> H+ + Lipoylprotein + NADH in the cytosol. glycine-cleavage complex (EC 1.8.1.4), encoded by (SMAG_RS13005 and unknown gene) or (SMAG_RS13005 and SMAG_RS13590 and SMAG_RS13595). MetaNetX MNXR2572.
- L-serine + 5,6,7,8-Tetrahydrofolate <-> Glycine + H2O + 5,10-Methylenetetrahydrofolate in the cytosol. Glycine Hydroxymethyltransferase, Reversible (EC 2.1.2.1), encoded by 553580.3.2187.peg. Rhea 15484; KEGG R00945; MetaNetX MNXR100142.
- Acetyl-CoA + Glycine -> L-2-amino-3-oxobutanoic acid + CoA in the cytosol. glycine C-acetyltransferase irreversible, encoded by 553580.3.2070_4.peg.
- NAD+ + L-threonine -> L-2-amino-3-oxobutanoic acid + H+ + NADH in the cytosol. L-threonine dehydrogenase (EC 1.1.1.103), encoded by 553580.3.2073.peg. MetaNetX MNXR69968.
- L-threonine -> 2-Oxobutanoate + Ammonium in the cytosol. L-Threonine Deaminase (EC 4.3.1.19), encoded by 553580.3.2327_2.peg or 553580.3.2509_3.peg. KEGG R00996; MetaNetX MNXR104714.
- 3-Phospho-D-glycerate + NAD+ <-> 3-phosphonatooxypyruvate(3-) + H+ + NADH in the cytosol. 3-Phospho-D-glycerateNAD+ 2-oxidoreductase (EC 1.1.1.95), encoded by SMAG_RS10555. MetaNetX MNXR4184.
- 3-phosphonatooxypyruvate(3-) + L-glutamate -> 2-Oxoglutarate + O-Phospho-L-serine in the cytosol. Phosphoserine Transaminase (EC 2.6.1.52), encoded by 553580.3.1175_3.peg. Rhea 14332; KEGG R04173; MetaNetX MNXR103225.
- H2O + O-Phospho-L-serine -> phosphate + L-serine in the cytosol. Phosphoserine Phosphatase (L-Serine) (EC 3.1.3.3), encoded by 553580.3.1177_4.peg. Rhea 21211; KEGG R00582; MetaNetX MNXR103260.

Genes: 553580.3.1481_2.peg, 553580.3.1413.peg, 553580.3.1480.peg, SMAG_RS07035, SMAG_RS07030, SMAG_RS13590, SMAG_RS13595, SMAG_RS13005, SMAG_RS13600, 553580.3.2187.peg, 553580.3.2070_4.peg, SMAG_RS09080, SMAG_RS05490, 553580.3.1414.peg, 553580.3.1416_6.peg, SMAG_RS10555, 553580.3.1175_3.peg, 553580.3.1177_4.peg, 553580.3.1402.peg, 553580.3.2073.peg, 553580.3.2327_2.peg, 553580.3.2509_3.peg, 553580.3.1415.peg